# Cardiolipin Biosynthesis CL(22:5(4Z,7Z,10Z,13Z,16Z)/20:4(5Z,8Z,11Z,14Z)/22:5(4Z,7Z,10Z,13Z,16Z)/22:5(7Z,10Z,13Z,16Z,19Z)) (SMP0095427, PW096448)

Organism: Rattus norvegicus
Category: Metabolic

## Reactions
1. NADH + Dihydroxyacetone phosphate + Hydrogen Ion => NAD + Glycerol 3-phosphate; catalysed by Glycerol-3-phosphate dehydrogenase [NAD(+)], cytoplasmic (Gpd1l)
2. Osbondoyl-CoA + Glycerol 3-phosphate => Coenzyme A + LPA(22:5(4Z,7Z,10Z,13Z,16Z)/0:0); catalysed by Glycerol-3-phosphate acyltransferase 2, mitochondrial (Gpat2)
3. Arachidonyl-CoA + LPA(22:5(4Z,7Z,10Z,13Z,16Z)/0:0) => Coenzyme A + PA(22:5(4Z,7Z,10Z,13Z,16Z)/20:4(5Z,8Z,11Z,14Z)); catalysed by 1-acylglycerol-3-phosphate O-acyltransferase 1
4. Transport: PA(22:5(4Z,7Z,10Z,13Z,16Z)/20:4(5Z,8Z,11Z,14Z)) [Mitochondrial Outer Membrane] => PA(22:5(4Z,7Z,10Z,13Z,16Z)/20:4(5Z,8Z,11Z,14Z)) [Mitochondrial Inner Membrane]
5. Cytidine triphosphate + PA(22:5(4Z,7Z,10Z,13Z,16Z)/20:4(5Z,8Z,11Z,14Z)) => CDP-DG(22:5(4Z,7Z,10Z,13Z,16Z)/20:4(5Z,8Z,11Z,14Z)) + Pyrophosphate; catalysed by Phosphatidate cytidylyltransferase (Cds2); EC 2.7.7.41
6. CDP-DG(22:5(4Z,7Z,10Z,13Z,16Z)/20:4(5Z,8Z,11Z,14Z)) + Glycerol 3-phosphate => Cytidine monophosphate + PGP(22:5(4Z,7Z,10Z,13Z,16Z)/20:4(5Z,8Z,11Z,14Z)); catalysed by CDP-diacylglycerol--glycerol-3-phosphate 3-phosphatidyltransferase (Pgs1); EC 2.7.8.5
7. Water + PGP(22:5(4Z,7Z,10Z,13Z,16Z)/20:4(5Z,8Z,11Z,14Z)) => PG(22:5(4Z,7Z,10Z,13Z,16Z)/20:4(5Z,8Z,11Z,14Z)) + Phosphate; catalysed by Phosphatidylglycerophosphatase and protein-tyrosine phosphatase 1 (Ptpmt1)
8. PG(22:5(4Z,7Z,10Z,13Z,16Z)/20:4(5Z,8Z,11Z,14Z)) + CDP-DG(22:5(4Z,7Z,10Z,13Z,16Z)/22:5(7Z,10Z,13Z,16Z,19Z)) => Cytidine monophosphate + CL(22:5(4Z,7Z,10Z,13Z,16Z)/20:4(5Z,8Z,11Z,14Z)/22:5(4Z,7Z,10Z,13Z,16Z)/22:5(7Z,10Z,13Z,16Z,19Z)); catalysed by Cardiolipin synthase (CMP-forming) (Crls1)

## Linked pathways
Glycolysis via Dihydroxyacetone phosphate

## Proteins
Phosphatidate cytidylyltransferase (Cds2, G3V8W2); Phosphatidylglycerophosphatase and protein-tyrosine phosphatase 1 (Ptpmt1, G3V7B6); CDP-diacylglycerol--glycerol-3-phosphate 3-phosphatidyltransferase (Pgs1, D4A5W8); Cardiolipin synthase (CMP-forming) (Crls1, Q5U2V5); Glycerol-3-phosphate dehydrogenase [NAD(+)] (Gpd1l, D3ZAP9); Glycerol-3-phosphate acyltransferase 2, mitochondrial (Gpat2, D3ZI76); 1-acylglycerol-3-phosphate O-acyltransferase 1

## Metabolites
Arachidonyl-CoA; CDP-DG(22:5(4Z,7Z,10Z,13Z,16Z)/20:4(5Z,8Z,11Z,14Z)); CDP-DG(22:5(4Z,7Z,10Z,13Z,16Z)/22:5(7Z,10Z,13Z,16Z,19Z)); CL(22:5(4Z,7Z,10Z,13Z,16Z)/20:4(5Z,8Z,11Z,14Z)/22:5(4Z,7Z,10Z,13Z,16Z)/22:5(7Z,10Z,13Z,16Z,19Z)); Coenzyme A; Cytidine monophosphate; Cytidine triphosphate; Dihydroxyacetone phosphate; Glycerol 3-phosphate; Hydrogen Ion; LPA(22:5(4Z,7Z,10Z,13Z,16Z)/0:0); NAD; NADH; Osbondoyl-CoA; PA(22:5(4Z,7Z,10Z,13Z,16Z)/20:4(5Z,8Z,11Z,14Z)); PG(22:5(4Z,7Z,10Z,13Z,16Z)/20:4(5Z,8Z,11Z,14Z)); PGP(22:5(4Z,7Z,10Z,13Z,16Z)/20:4(5Z,8Z,11Z,14Z)); Phosphate; Pyrophosphate; Water

## Description
Cardiolipin (CL) is an important component of the inner mitochondrial membrane where it constitutes about 20% of the total lipid composition. It is essential for the optimal function of numerous enzymes that are involved in mitochondrial energy metabolism (Wikipedia). Cardiolipin biosynthesis occurs mainly in the mitochondria, but there also exists an alternative synthesis route for CDP-diacylglycerol that takes place in the endoplasmic reticulum. This second route may supplement this pathway. All membrane-localized enzymes are coloured dark green in the image. First, dihydroxyacetone phosphate (or glycerone phosphate) from glycolysis is used by the cytosolic enzyme glycerol-3-phosphate dehydrogenase [NAD(+)] to synthesize sn-glycerol 3-phosphate. Second, the mitochondrial outer membrane enzyme glycerol-3-phosphate acyltransferase esterifies an acyl-group to the sn-1 position of sn-glycerol 3-phosphate to form 1-acyl-sn-glycerol 3-phosphate (lysophosphatidic acid or LPA). Third, the enzyme 1-acyl-sn-glycerol-3-phosphate acyltransferase converts LPA into phosphatidic acid (PA or 1,2-diacyl-sn-glycerol 3-phosphate) by esterifying an acyl-group to the sn-2 position of the glycerol backbone. PA is then transferred to the inner mitochondrial membrane to continue cardiolipin synthesis. Fourth, magnesium-dependent phosphatidate cytidylyltransferase catalyzes the conversion of PA into CDP-diacylglycerol. Fifth, CDP-diacylglycerol--glycerol-3-phosphate 3-phosphatidyltransferase synthesizes phosphatidylglycerophosphate (PGP). Sixth, phosphatidylglycerophosphatase and protein-tyrosine phosphatase dephosphorylates PGP to form phosphatidylglycerol (PG). Last, cardiolipin synthase catalyzes the synthesis of cardiolipin by transferring a phosphatidyl group from a second CDP-diacylglycerol to PG. It requires a divalent metal cation cofactor.